# Cardiolipin Biosynthesis CL(i-14:0/i-13:0/a-17:0/18:2(9Z,11Z)) (SMP0062023, PW062975)

Organism: Homo sapiens
Category: Disease

## Steps
1. NADH + Dihydroxyacetone phosphate + Hydrogen Ion => NAD + Glycerol 3-phosphate; catalyst: Glycerol-3-phosphate dehydrogenase [NAD(+)], cytoplasmic (GPD1)
2. Isotetradecanoyl-CoA + Glycerol 3-phosphate => Coenzyme A + LPA(i-14:0/0:0); catalyst: Glycerol-3-phosphate acyltransferase 1, mitochondrial (GPAM)
3. LPA(i-14:0/0:0) + Isotridecanoyl-CoA => PA(i-14:0/i-13:0) + Coenzyme A; catalyst: 1-acyl-sn-glycerol-3-phosphate acyltransferase epsilon (AGPAT5)
4. PA(i-14:0/i-13:0) + Cytidine triphosphate => CDP-DG(i-14:0/i-13:0) + Pyrophosphate; catalyst: Phosphatidate cytidylyltransferase 2 (CDS2); EC 2.7.7.41
5. CDP-DG(i-14:0/i-13:0) + Glycerol 3-phosphate => Cytidine monophosphate + PGP(i-14:0/i-13:0); catalyst: CDP-diacylglycerol--glycerol-3-phosphate 3-phosphatidyltransferase, mitochondrial (PGS1); EC 2.7.8.5
6. Water + PGP(i-14:0/i-13:0) => PG(i-14:0/i-13:0) + Phosphate; catalyst: Phosphatidylglycerophosphatase and protein-tyrosine phosphatase 1 (PTPMT1)
7. CDP-DG(a-17:0/18:2(9Z,11Z)) + PG(i-14:0/i-13:0) => Cytidine monophosphate + CL(i-14:0/i-13:0/a-17:0/18:2(9Z,11Z)); catalyst: Cardiolipin synthase (CRLS1)

## Linked pathways
Glycolysis via Dihydroxyacetone phosphate

## Proteins
Phosphatidate cytidylyltransferase 2 (CDS2, O95674); Cardiolipin synthase (CRLS1, Q9UJA2); CDP-diacylglycerol--glycerol-3-phosphate 3-phosphatidyltransferase, mitochondrial (PGS1, Q32NB8); Glycerol-3-phosphate acyltransferase 1, mitochondrial (GPAM, Q9HCL2); Glycerol-3-phosphate dehydrogenase [NAD(+)], cytoplasmic (GPD1, P21695); Phosphatidylglycerophosphatase and protein-tyrosine phosphatase 1 (PTPMT1, Q8WUK0); 1-acyl-sn-glycerol-3-phosphate acyltransferase epsilon (AGPAT5, Q9NUQ2)

## Metabolites
CDP-DG(a-17:0/18:2(9Z,11Z)); CDP-DG(i-14:0/i-13:0); CL(i-14:0/i-13:0/a-17:0/18:2(9Z,11Z)); Coenzyme A; Cytidine monophosphate; Cytidine triphosphate; Dihydroxyacetone phosphate; Glycerol 3-phosphate; Hydrogen Ion; Isotetradecanoyl-CoA; Isotridecanoyl-CoA; LPA(i-14:0/0:0); NAD; NADH; PA(i-14:0/i-13:0); PG(i-14:0/i-13:0); PGP(i-14:0/i-13:0); Phosphate; Pyrophosphate; Water

## Summary
Cardiolipin (CL) is an important component of the inner mitochondrial membrane where it constitutes about 20% of the total lipid composition. It is essential for the optimal function of numerous enzymes that are involved in mitochondrial energy metabolism. (Wikipedia) Cardiolipin biosynthesis occurs mainly in the mitochondria, but there also exists an alternative synthesis route for CDP-diacylglycerol that takes place in the endoplasmic reticulum. This second route may supplement this pathway. All membrane-localized enzymes are coloured dark green in the image. First, dihydroxyacetone phosphate (or glycerone phosphate) from glycolysis is used by the cytosolic enzyme glycerol-3-phosphate dehydrogenase [NAD(+)] to synthesize sn-glycerol 3-phosphate. Second, the mitochondrial outer membrane enzyme glycerol-3-phosphate acyltransferase esterifies an acyl-group to the sn-1 position of sn-glycerol 3-phosphate to form 1-acyl-sn-glycerol 3-phosphate (lysophosphatidic acid or LPA). Third, the enzyme 1-acyl-sn-glycerol-3-phosphate acyltransferase converts LPA into phosphatidic acid (PA or 1,2-diacyl-sn-glycerol 3-phosphate) by esterifying an acyl-group to the sn-2 position of the glycerol backbone. PA is then transferred to the inner mitochondrial membrane to continue cardiolipin synthesis. Fourth, magnesium-dependent phosphatidate cytidylyltransferase catalyzes the conversion of PA into CDP-diacylglycerol. Fifth, CDP-diacylglycerol--glycerol-3-phosphate 3-phosphatidyltransferase synthesizes phosphatidylglycerophosphate (PGP). Sixth, phosphatidylglycerophosphatase and protein-tyrosine phosphatase dephosphorylates PGP to form phosphatidylglycerol (PG). Last, cardiolipin synthase catalyzes the synthesis of cardiolipin by transferring a phosphatidyl group from a second CDP-diacylglycerol to PG. It requires a divalent metal cation cofactor. Newly synthesized cardiolipins undergo remodeling, a process carried out by the enzyme tafazzin. A mutated tafazzin gene disrupts this post-synthetic remodeling and causes Barth syndrome (BTHS), an X-linked human disease (PMID: 16973164). BTHS patients seem to lack acyl specificity and consequently, many potential cardiolipin species can exist (PMID: 16226238).

## References
PMID 16678169, PMID 21173190, PMID 22409430, PMID 18238778, PMID 16460752, PMID 24549054, PMID 7772607, PMID 14702039, PMID 17974005